# Phenylalanine metabolism - Saccharolobus islandicus LAL14/1
KEGG pathway sic00360
Organism: Saccharolobus islandicus LAL14/1 (Prokaryotes > Archaea > Thermoproteota > Saccharolobus)
Projected from a reference pathway through KEGG orthologs, so not all of it need apply to this organism.
Class: Metabolism > Amino acid metabolism

[Reactions]
- trans-Cinnamate => cis-3-(3-Carboxyethenyl)-3,5-cyclohexadiene-1,2-diol. trans-Cinnamate + Oxygen + NADH + H+ <=> cis-3-(3-Carboxyethenyl)-3,5-cyclohexadiene-1,2-diol + NAD+ (R06783, EC 1.14.12.19). Catalysed by 3-phenylpropionate/trans-cinnamate dioxygenase ferredoxin reductase component: SiL_0316.
- Phenylacetic acid => Phenylacetyl-CoA. ATP + Phenylacetic acid + CoA <=> AMP + Diphosphate + Phenylacetyl-CoA (R02539, EC 6.2.1.30). Catalysed by phenylacetate-CoA ligase: SiL_2526.
- 5-Carboxy-2-pentenoyl-CoA => (3S)-3-Hydroxyadipyl-CoA. 5-Carboxy-2-pentenoyl-CoA + H2O <=> (3S)-3-Hydroxyadipyl-CoA (R06942, EC 4.2.1.17). Catalysed by enoyl-CoA hydratase: SiL_2529.
- Phenylpropanoate => cis-3-(Carboxy-ethyl)-3,5-cyclo-hexadiene-1,2-diol. Phenylpropanoate + Oxygen + NADH + H+ <=> cis-3-(Carboxy-ethyl)-3,5-cyclo-hexadiene-1,2-diol + NAD+ (R06782, EC 1.14.12.19). Catalysed by 3-phenylpropionate/trans-cinnamate dioxygenase ferredoxin reductase component: SiL_0316.
- Phenylacetyl-CoA => Phenylacetic acid. Phenylacetyl-CoA + H2O <=> Phenylacetic acid + CoA (R09840, EC 3.1.2.-). Catalysed by acyl-CoA thioesterase: SiL_2531.
- Phenylpyruvate <=> L-Phenylalanine. L-Phenylalanine + 2-Oxoglutarate <=> Phenylpyruvate + L-Glutamate (R00694, EC 2.6.1.1, 2.6.1.9). Catalysed by aspartate aminotransferase: SiL_1184; histidinol-phosphate aminotransferase: SiL_1418, SiL_1545.
- 2-Phenylacetamide => Phenylacetic acid. 2-Phenylacetamide + H2O <=> Phenylacetic acid + Ammonia (R02540, EC 3.5.1.4). Catalysed by amidase: SiL_0331.
